Starch and sucrose metabolism in [Eubacterium] sp. CAG:786 (metagenomic species pangenome msp_0427)
Subsystem of Gut microbiome atlas model msp_0427, a genome-scale metabolic model of [Eubacterium] sp. CAG:786 (metagenomic species pangenome msp_0427). It holds 16 reactions.
The model file names no subsystems; reactions are grouped by the subsystem or pathway that their identifiers have in BiGG, VMH, KEGG or MetaCyc, so a group may be only a fragment of its pathway.

- H2O + CELB -> 2 beta-D-Glucose in the cytosol. beta-D-Glucoside glucohydrolase (EC 3.2.1.21), no gene assigned.
- H2O + CELB -> 2 D-Glucose in the cytosol. 1,4-beta-D-Glucan glucohydrolase (EC 3.2.1.74, 3.2.1.21), no gene assigned.
- Phosphate + H+ + CELB <-> D-Glucose + Glucose-1-phosphate in the cytosol. Cellobiose:orthophosphate alpha-D-glucosyltransferase (EC 2.4.1.20), no gene assigned.
- Maltose + Amylotriose <-> D-Glucose + Maltotetraose in the cytosol. Amylomaltase (maltotriose) (EC 2.4.1.25), no gene assigned.
- Maltose + Maltotetraose <-> D-Glucose + Maltopentaose in the cytosol. Amylomaltase (maltotetraose) (EC 2.4.1.25), no gene assigned.
- Maltose + Maltopentaose <-> D-Glucose + Maltohexaose in the cytosol. Amylomaltase (maltopentaose) (EC 2.4.1.25), no gene assigned.
- Phosphate + H+ + Sucrose <-> D-Fructose + Glucose-1-phosphate in the cytosol. Sucrose:orthophosphate alpha-D-glucosyltransferase (EC 2.4.1.7), no gene assigned.
- ATP + Glucose-1-phosphate <-> PPi + ADPglucose in the cytosol. ATP:alpha-D-glucose-1-phosphate adenyltransferase (EC 2.7.7.27), no gene assigned.
- Phosphate + H+ + Starch <-> Glucose-1-phosphate + Amylose in the cytosol. 1,4-alpha-D-Glucan:orthophosphate alpha-D-glucosyltransferase (EC 2.4.1.1), no gene assigned.
- beta-D-Glucose 1-phosphate <-> beta-D-Glucose 6-phosphate in the cytosol. beta-D-Glucose 1-phosphate 1,6-phosphomutase (EC 5.4.2.6), no gene assigned.
- H2O + 6-Phosphosucrose -> D-glucose-6-phosphate + D-Fructose in the cytosol. Sucrose 6-phosphate fructohydrolase (EC 3.2.1.26), no gene assigned.
- H2O + Cyclomaltodextrin -> Maltodextrin in the cytosol. Cyclomaltodextrin dextrin-hydrolase (decyclizing) (EC 3.2.1.54), no gene assigned.
- H2O + D-Glucoside -> D-Glucose + ROH in the cytosol. D-Glucoside glucohydrolase (EC 3.2.1.21), no gene assigned.
- Starch -> 4 D-Glucose + Maltose in the cytosol. 1,4-alpha-D-Glucan maltohydrolase (EC 3.2.1.2), no gene assigned.
- H2O + Maltose -> 2 D-Glucose in the cytosol. alpha-D-Glucoside glucohydrolase (EC 3.2.1.20), no gene assigned.
- Maltose <-> TRHL in the cytosol. Maltose alpha-D-glucosylmutase (EC 5.4.99.16), no gene assigned.